Fatty acid oxidation in Homo sapiens (part 2 of 3)
Subsystem of Recon4_BRCA (SysBioChalmers/EnzymeConstrained_humanModels), a genome-scale metabolic model of Homo sapiens. It holds 417 reactions and 67 genes.

reaction | equation | compartment | EC | gene rule | PMID
FAOXC122m: Isomerization (C12:2), Mitochondrial | 3,6-Dodecadienoyl Coenzyme A → 2,6-Dodecadienoyl Coenzyme A | mitochondria | - | ECI1 | -
FAOXC122C101m: Fatty Acid Beta Oxidation (C12:2->C10:1), Mitochondrial | CoA + H2O + NAD+ + 2,6-Dodecadienoyl Coenzyme A → 4-cis-decenoyl-CoA + acetyl-CoA + H+ + NADH | mitochondria | - | ECHS1 or HADH or ACAA2 | 20195903, 20490924
RE3626M: Acyl Coenzyme A Oxidase | 4-cis-decenoyl-CoA + O2 → 2-trans-4-cis-decadienoyl-CoA + H2O2 | mitochondria | 1.3.3.6 | ACOX1 | 11356164, 7775433
FAOXC102C101m: Reduction (C10:2->C10:1), Mitochondrial | 2-trans-4-cis-decadienoyl-CoA + H+ + NADPH → NADP+ + trans-3-decenoyl-CoA | mitochondria | - | DECR1 | 7818482
FAOXC204184m: Beta Oxidation Fatty Acid | (8Z,11Z,14Z,17Z)-eicosatetraenoyl-CoA + CoA + FAD + H2O + NAD+ → (6Z,9Z,12Z,15Z)-octadecatetraenoyl-CoA + acetyl-CoA + FADH2 + H+ + NADH | mitochondria | 4.2.1.74 | ACADM or ACADS | -
FAOXC2252053m: Beta Oxidation of Long Chain Fatty Acid | (4Z,7Z,10Z,13Z,16Z)-docosapentaenoyl-CoA + CoA + H2O + NAD+ + O2 → (5Z,8Z,11Z,14Z,17Z)-eicosapentaenoyl-CoA + acetyl-CoA + H+ + H2O2 + NADH | mitochondria | 4.2.1.74 | ACADM or ACADS | -
FAOXC2051843m: Beta Oxidation of Fatty Acid | (5Z,8Z,11Z,14Z,17Z)-eicosapentaenoyl-CoA + CoA + H2O + NAD+ → (6Z,9Z,12Z,15Z)-octadecatetraenoyl-CoA + acetyl-CoA + H+ + NADH | mitochondria | 4.2.1.74 | ACADM or ACADS | -
FAOXC226205m: Beta Oxidation of Long Chain Fatty Acid | (4Z,7Z,10Z,13Z,16Z,19Z)-docosahexaenoyl-CoA + CoA + H2O + NAD+ → (5Z,8Z,11Z,14Z,17Z)-eicosapentaenoyl-CoA + acetyl-CoA + H+ + NADH | mitochondria | 4.2.1.74 | ACADM or ACADS | 2565344, 3035565
FAOXC241181x: Beta Oxidation of Long Chain Fatty Acid | (15Z)-tetracosenoyl-CoA + 3 CoA + 3 H2O + 3 NAD+ + 3 O2 → 3 acetyl-CoA + 3 H+ + 3 H2O2 + 3 NADH + oleoyl-CoA | peroxisome | 4.2.1.74 | ACAA1 or EHHADH or HSD17B4 or ACOX1 | -
RE2989X: Acetyl Coenzyme A C-Acyltransferase | 3-oxo-(6Z,9Z,12Z)-octadecatrienoyl-CoA + CoA ⇌ (4Z,7Z,10Z)-hexadecatrienoyl-CoA + acetyl-CoA | peroxisome | 2.3.1.16 | ACAA1 | 10407780, 7775433
RE3158X: Acetyl Coenzyme A C-Acyltransferase | 3-oxo-all-cis-6,9,12,15,18-tetracosapentaenoyl-CoA + CoA + 2 H+ ⇌ acetyl-CoA + (7Z,10Z,13Z,16Z)-docosatetraenoyl-CoA | peroxisome | 2.3.1.16 | ACAA1 | 11734209
FAOXC2242046x: Beta Oxidation of Long Chain Fatty Acid | CoA + H2O + NAD+ + O2 + (7Z,10Z,13Z,16Z)-docosatetraenoyl-CoA → acetyl-CoA + arachidonyl-CoA + H+ + H2O2 + NADH | peroxisome | 4.2.1.74 | ACAA1 or EHHADH or HSD17B4 or ACOX1 | -
r0443: Palmitoyl Coenzyme A:L-Carnitine O-Palmitoyltransferase | arachidonyl-CoA + L-carnitine → CoA + arachidonyl-carnitine | peroxisome | 2.3.1.21 | CPT1A or CPT2 | 1735445, 1988962, 2355017, 6361812, 7892212
FAOXC2442246x: Beta Oxidation of Long Chain Fatty Acid | (9Z,12Z,15Z,18Z)-tetracosatetraenoyl-CoA + CoA + H2O + NAD+ + O2 → acetyl-CoA + H+ + H2O2 + NADH + (7Z,10Z,13Z,16Z)-docosatetraenoyl-CoA | peroxisome | 4.2.1.74 | ACAA1 or EHHADH or HSD17B4 or ACOX1 | -
FAOXC2452253x: Beta Oxidation of Long Chain Fatty Acid | (9Z,12Z,15Z,18Z,21Z)-tetracosapentaenoyl-CoA + CoA + H2O + NAD+ + O2 → acetyl-CoA + H+ + H2O2 + NADH + (7Z,10Z,13Z,16Z,19Z)-docosapentaenoyl-CoA | peroxisome | 4.2.1.74 | ACAA1 or EHHADH or HSD17B4 or ACOX1 | -
FAOXC2452256x: Beta Oxidation of Long Chain Fatty Acid | (6Z,9Z,12Z,15Z,18Z)-tetracosapentaenoyl-CoA + CoA + H2O + NAD+ + O2 → (4Z,7Z,10Z,13Z,16Z)-docosapentaenoyl-CoA + acetyl-CoA + H+ + H2O2 + NADH | peroxisome | 4.2.1.74 | ACAA1 or EHHADH or HSD17B4 or ACOX1 | -
FAOXC2251836x: Beta Oxidation of Long Chain Fatty Acid | (4Z,7Z,10Z,13Z,16Z)-docosapentaenoyl-CoA + 2 CoA + 2 H2O + 2 NAD+ → 2 acetyl-CoA + gamma-linolenoyl-CoA + 2 H+ + 2 NADH | peroxisome | 4.2.1.74 | ACAA1 or EHHADH or HSD17B4 or ACOX1 | -
FAOXC183806x: Beta Oxidation of Long Chain Fatty Acid | 5 CoA + gamma-linolenoyl-CoA + 5 H2O + 5 NAD+ + 2 O2 → 5 acetyl-CoA + 5 H+ + 2 H2O2 + 5 NADH + octanoyl-CoA | peroxisome | 4.2.1.74 | ACAA1 or EHHADH or HSD17B4 or ACOX1 | -
r0637: Octanoyl Coenzyme A:L-Carnitine O-Octanoyltransferase | L-carnitine + octanoyl-CoA → CoA + L-octanoylcarnitine | peroxisome | 2.3.1.137 | CROT | 1735445, 1988962, 2355017, 6361812, 7892212
FAOXC8C6x: Fatty Acid Beta Oxidation (C8->C6), Peroxisomal | CoA + H2O + NAD+ + O2 + octanoyl-CoA → acetyl-CoA + H+ + H2O2 + hexanoyl-CoA + NADH | peroxisome | - | ACAA1 or EHHADH or HSD17B4 or ACOX1 | 11411544
FAOXC6C4x: Fatty Acid Beta Oxidation (C6->C4), Peroxisomal | CoA + H2O + hexanoyl-CoA + NAD+ + O2 → acetyl-CoA + butyryl-CoA + H+ + H2O2 + NADH | peroxisome | - | ACAA1 or EHHADH or HSD17B4 or ACOX1 | 11356164
FAOXC225C226x: Fatty Acid Beta Oxidation (C22:5->C22:6), Peroxisomal | (4Z,7Z,10Z,13Z,16Z)-docosapentaenoyl-CoA + O2 → H2O2 + 2,4,7,10,13,16-Docosahexenoyl Coenzyme A | peroxisome | - | ACOX1 | 18536048, 17458872
FAOXC226C225x: Fatty Acid Beta Oxidation (C22:6->C22:5), Peroxisomal | H+ + NADPH + 2,4,7,10,13,16-Docosahexenoyl Coenzyme A → NADP+ + 3,7,10,13,16-Docosapentenoyl Coenzyme A | peroxisome | - | DECR2 | 11514237
FAOXC225x: Isomerization (C22:5), Peroxisomal | 3,7,10,13,16-Docosapentenoyl Coenzyme A → 2,7,10,13,16-Docosapentenoyl Coenzyme A | peroxisome | - | EHHADH or ECI2 | 2303409, 10419495
FAOXC225C204x: Fatty Acid Beta Oxidation (C22:5->C20:4), Peroxisomal | CoA + H2O + NAD+ + 2,7,10,13,16-Docosapentenoyl Coenzyme A → acetyl-CoA + H+ + NADH + 5,8,11,14-Eicosatetraenoyl Coenzyme A | peroxisome | - | ACAA1 or EHHADH or HSD17B4 | 20064629
FAOXC204C205x: Fatty Acid Beta Oxidation (C20:4->C20:5), Peroxisomal | O2 + 5,8,11,14-Eicosatetraenoyl Coenzyme A → H2O2 + 2,5,8,11,14-Eicosapentaenoyl Coenzyme A | peroxisome | - | ACOX1 | 18536048, 17458872
FAOXC205C184x: Fatty Acid Beta Oxidation (C20:5->C18:4), Peroxisomal | CoA + H2O + NAD+ + 2,5,8,11,14-Eicosapentaenoyl Coenzyme A → acetyl-CoA + H+ + NADH + 3,6,9,12-Octadecatetraenoyl Coenzyme A | peroxisome | - | ACAA1 or EHHADH or HSD17B4 | 20064629
FAOXC184x: Isomerization (C18:4), Peroxisomal | 3,6,9,12-Octadecatetraenoyl Coenzyme A → 2,6,9,12-Octadecatetraenoyl Coenzyme A | peroxisome | - | EHHADH or ECI2 | 2303409, 10419495
FAOXC184C163x: Fatty Acid Beta Oxidation (C18:4->C16:3), Peroxisomal | CoA + H2O + NAD+ + 2,6,9,12-Octadecatetraenoyl Coenzyme A → acetyl-CoA + H+ + NADH + 4,7,10-Hexadecatrienoyl Coenzyme A | peroxisome | - | ACAA1 or EHHADH or HSD17B4 | 20064629
FAOXC163C164x: Fatty Acid Beta Oxidation (C16:3->C16:4), Peroxisomal | O2 + 4,7,10-Hexadecatrienoyl Coenzyme A → H2O2 + 2,4,7,10-Hexadecatetraenoyl Coenzyme A | peroxisome | - | ACOX1 | 18536048, 17458872
FAOXC164C163x: Fatty Acid Beta Oxidation (C16:4->C16:3), Peroxisomal | H+ + NADPH + 2,4,7,10-Hexadecatetraenoyl Coenzyme A → NADP+ + 3,7,10-Hexadecatrienoyl Coenzyme A | peroxisome | - | DECR2 | 11514237
FAOXC163x: Isomerization (C16:3), Peroxisomal | 3,7,10-Hexadecatrienoyl Coenzyme A → 2,7,10-Hexadecatrienoyl Coenzyme A | peroxisome | - | EHHADH or ECI2 | 2303409, 10419495
FAOXC163C142x: Fatty Acid Beta Oxidation (C16:3->C14:2), Peroxisomal | CoA + H2O + NAD+ + 2,7,10-Hexadecatrienoyl Coenzyme A → acetyl-CoA + H+ + NADH + 5,8-Tetradecadienoyl Coenzyme A | peroxisome | - | ACAA1 or EHHADH or HSD17B4 | 20558530
FAOXC142C122x: Fatty Acid Beta Oxidation (C14:2->C12:2), Peroxisomal | CoA + H2O + NAD+ + O2 + 5,8-Tetradecadienoyl Coenzyme A → acetyl-CoA + H+ + H2O2 + NADH + 3,6-Dodecadienoyl Coenzyme A | peroxisome | - | ACAA1 or EHHADH or HSD17B4 or ACOX1 | 20558530
FAOXC122x: Isomerization (C12:2), Peroxisomal | 3,6-Dodecadienoyl Coenzyme A → 2,6-Dodecadienoyl Coenzyme A | peroxisome | - | EHHADH or ECI2 | 2303409, 10419495
FOAXC122C101x: Fatty Acid Beta Oxidation (C12:2->C10:1), Peroxisomal | CoA + H2O + NAD+ + 2,6-Dodecadienoyl Coenzyme A → 4-cis-decenoyl-CoA + acetyl-CoA + H+ + NADH | peroxisome | - | ACAA1 or EHHADH or HSD17B4 | 20558530
RE1519X | 4-cis-decenoyl-CoA + FAD ⇌ 2-trans-4-cis-decadienoyl-CoA + FADH2 | peroxisome | 1.3.99.13 | ACOX3 or ACOX1 | 10407780, 11356167, 8973539
FAOXC101C102x: Fatty Acid Beta Oxidation (C10:1->C10:2), Peroxisomal | 4-cis-decenoyl-CoA + O2 → 2-trans-4-cis-decadienoyl-CoA + H2O2 | peroxisome | - | ACOX1 | 18536048, 17458872
FAOXC246226x: Beta Oxidation of Long Chain Fatty Acid | (6Z,9Z,12Z,15Z,18Z,21Z)-tetracosahexaenoyl-CoA + CoA + H2O + NAD+ + O2 → (4Z,7Z,10Z,13Z,16Z,19Z)-docosahexaenoyl-CoA + acetyl-CoA + H+ + H2O2 + NADH | peroxisome | 4.2.1.74 | ACAA1 or EHHADH or HSD17B4 or ACOX1 | -
FAOXC226205x: Beta Oxidation of Long Chain Fatty Acid | (4Z,7Z,10Z,13Z,16Z,19Z)-docosahexaenoyl-CoA + CoA + H2O + NAD+ → acetyl-CoA + H+ + NADH + (5Z,8Z,11Z,14Z,17Z)-eicosapentaenoyl-CoA | peroxisome | 4.2.1.74 | ACAA1 or EHHADH or HSD17B4 or ACOX1 | -
FAOXC2051843x: Beta Oxidation of Long Chain Fatty Acid | CoA + H2O + NAD+ + (5Z,8Z,11Z,14Z,17Z)-eicosapentaenoyl-CoA → acetyl-CoA + H+ + NADH + (6Z,9Z,12Z,15Z)-octadecatetraenoyl-CoA | peroxisome | 4.2.1.74 | ACAA1 or EHHADH or HSD17B4 or ACOX1 | -
FAOXC18480x: Beta Oxidation of Long Chain Fatty Acid | 5 CoA + 5 H2O + 5 NAD+ + O2 + (6Z,9Z,12Z,15Z)-octadecatetraenoyl-CoA → 5 acetyl-CoA + 5 H+ + H2O2 + 5 NADH + octanoyl-CoA | peroxisome | 4.2.1.74 | ACAA1 or EHHADH or HSD17B4 or ACOX1 | -
FAOXC184C164x: Fatty Acid Beta Oxidation (C18:4->C16:4), Peroxisomal | CoA + H2O + NAD+ + O2 + (6Z,9Z,12Z,15Z)-octadecatetraenoyl-CoA → acetyl-CoA + H+ + H2O2 + NADH + 4,7,10,13-Hexadecatetraenoyl Coenzyme A | peroxisome | - | ACAA1 or EHHADH or HSD17B4 or ACOX1 | 20558530
FAOXC164C165x: Fatty Acid Beta Oxidation (C16:4->C16:5), Peroxisomal | O2 + 4,7,10,13-Hexadecatetraenoyl Coenzyme A → H2O2 + 2,4,7,10,13-Hexadecapentaenoyl Coenzyme A | peroxisome | - | ACOX1 | 18536048, 17458872
FAOXC165C164x: Fatty Acid Beta Oxidation (C16:5->C16:4), Peroxisomal | H+ + NADPH + 2,4,7,10,13-Hexadecapentaenoyl Coenzyme A → NADP+ + 3,7,10,13-Hexadecatetraenoyl Coenzyme A | peroxisome | - | DECR2 | 11514237
FAOXC164x: Isomerization (C16:4), Peroxisomal | 3,7,10,13-Hexadecatetraenoyl Coenzyme A → 2,7,10,13-Hexadecatetraenoyl Coenzyme A | peroxisome | - | EHHADH or ECI2 | 2303409, 10419495
FAOXC164C143x: Fatty Acid Beta Oxidation (C16:4->C14:3), Peroxisomal | CoA + H2O + NAD+ + 2,7,10,13-Hexadecatetraenoyl Coenzyme A → acetyl-CoA + H+ + NADH + 5,8,11-Tetradecatrienoyl Coenzyme A | peroxisome | - | ACAA1 or EHHADH or HSD17B4 | 7876265, 20558530
FAOXC143C123x: Fatty Acid Beta Oxidation (C14:3->C12:3), Peroxisomal | CoA + H2O + NAD+ + O2 + 5,8,11-Tetradecatrienoyl Coenzyme A → acetyl-CoA + H+ + H2O2 + NADH + 3,6,9-Dodecatrienoyl Coenzyme A | peroxisome | - | ACAA1 or EHHADH or HSD17B4 or ACOX1 | 20558530
FAOXC123x: Isomerization (C12:3), Peroxisomal | 3,6,9-Dodecatrienoyl Coenzyme A → 2,6,9-Dodecatrienoyl Coenzyme A | peroxisome | - | EHHADH or ECI2 | 2303409, 10419495
FAOXC123C102x: Fatty Acid Beta Oxidation (C12:3->C10:2), Peroxisomal | CoA + H2O + NAD+ + 2,6,9-Dodecatrienoyl Coenzyme A → acetyl-CoA + H+ + NADH + 4,7-Decadienoyl Coenzyme A | peroxisome | - | ACAA1 or EHHADH or HSD17B4 | 20558530, 20064629
FAOXC102C103x: Fatty Acid Beta Oxidation (C10:2->C10:3), Peroxisomal | O2 + 4,7-Decadienoyl Coenzyme A → H2O2 + 2,4,7-Decatrienoyl Coenzyme A | peroxisome | - | ACOX1 | 18536048, 17458872
FAOXC103C102x: Fatty Acid Beta Oxidation (C10:3->C10:2), Peroxisomal | H+ + NADPH + 2,4,7-Decatrienoyl Coenzyme A → NADP+ + 3,7-Decadienoyl Coenzyme A | peroxisome | - | DECR2 | 11514237
FAOXC102x: Isomerization (C10:2), Peroxisomal | 3,7-Decadienoyl Coenzyme A → 2,7-Decadienoyl Coenzyme A | peroxisome | - | EHHADH or ECI2 | 2303409, 10419495
FAOXC102C81x: Fatty Acid Beta Oxidation (C10:2->C8:1), Peroxisomal | CoA + H2O + NAD+ + 2,7-Decadienoyl Coenzyme A → acetyl-CoA + H+ + NADH + 5-Octenoyl Coenzyme A | peroxisome | - | ACAA1 or EHHADH or HSD17B4 | 20558530
FAOXC81C61x: Fatty Acid Beta Oxidation (C8:1->C6:1), Peroxisomal | CoA + H2O + NAD+ + O2 + 5-Octenoyl Coenzyme A → acetyl-CoA + H+ + H2O2 + NADH + 3-Hexenoyl Coenzyme A | peroxisome | - | ACAA1 or EHHADH or HSD17B4 or ACOX1 | 20558530
FAOXC61x: Isomerization (C6:1), Peroxisomal | 3-Hexenoyl Coenzyme A → (2E)-hexenoyl-CoA | peroxisome | - | EHHADH or ECI2 | 2303409, 10419495
FAOXC61C4x: Fatty Acid Beta Oxidation (C6:1->C4:0), Peroxisomal | (2E)-hexenoyl-CoA + CoA + H2O + NAD+ → acetyl-CoA + butyryl-CoA + H+ + NADH | peroxisome | - | ACAA1 or EHHADH or HSD17B4 | 20064629
FAOXC260240x: Beta Oxidation of Long Chain Fatty Acid | CoA + H2O + hexacosanoyl-CoA + NAD+ + O2 → acetyl-CoA + H+ + H2O2 + NADH + tetracosanoyl-CoA | peroxisome | 4.2.1.74 | ACAA1 or EHHADH or HSD17B4 or ACOX1 | -
FAOXC240200x: Beta Oxidation of Long Chain Fatty Acid | 2 CoA + 2 H2O + 2 NAD+ + 2 O2 + tetracosanoyl-CoA → 2 acetyl-CoA + eicosanoyl-CoA + 2 H+ + 2 H2O2 + 2 NADH | peroxisome | 4.2.1.74 | ACAA1 or EHHADH or HSD17B4 or ACOX1 | -
FAOXC200180x: Beta Oxidation of Long Chain Fatty Acid | CoA + eicosanoyl-CoA + H2O + NAD+ + O2 → acetyl-CoA + H+ + H2O2 + NADH + stearoyl-CoA | peroxisome | 4.2.1.74 | ACAA1 or EHHADH or HSD17B4 or ACOX1 | -
FAOXC180x: Beta Oxidation of Long Chain Fatty Acid | CoA + H2O + NAD+ + O2 + stearoyl-CoA → acetyl-CoA + H+ + H2O2 + NADH + palmitoyl-CoA | peroxisome | 2.3.1.16 | ACAA1 or EHHADH or HSD17B4 or ACOX1 | -
FAOXC16080x: Beta Oxidation of Long Chain Fatty Acid | 4 CoA + 4 H2O + 4 NAD+ + 4 O2 + palmitoyl-CoA → 4 acetyl-CoA + 4 H+ + 4 H2O2 + 4 NADH + octanoyl-CoA | peroxisome | 4.2.1.74 | ACAA1 or EHHADH or HSD17B4 or ACOX1 | -
r0437: Palmitoyl Coenzyme A:L-Carnitine O-Palmitoyltransferase | L-carnitine + palmitoyl-CoA ⇌ CoA + L-palmitoylcarnitine | peroxisome | 2.3.1.21 | CPT1A or CPT2 | 1735445, 1988962, 2355017, 6361812, 7892212
FAOXC24C22x: Fatty Acid Beta Oxidation (C24->C22), Peroxisomal | CoA + H2O + NAD+ + O2 + tetracosanoyl-CoA → acetyl-CoA + docosanoyl-CoA + H+ + H2O2 + NADH | peroxisome | - | ACAA1 or EHHADH or HSD17B4 or ACOX1 | -
FAOXC22C20x: Fatty Acid Beta Oxidation (C22->C20), Peroxisomal | CoA + docosanoyl-CoA + H2O + NAD+ + O2 → acetyl-CoA + eicosanoyl-CoA + H+ + H2O2 + NADH | peroxisome | - | ACAA1 or EHHADH or HSD17B4 or ACOX1 | 11124748
HPDCACRNt: Heptadecanoate Transport into the Mitochondria | heptadecanoylcarnitine [cytosol] ⇌ heptadecanoylcarnitine [mitochondria] | several | 1.1.1.88 | SLC25A20 | 14598172
LCAT1e: Lecithin-Cholesterol Acyltransferase | cholesterol + PC-LD pool → cholesterol-ester pool + 2-lysolecithin pool | extracellular | 2.3.1.43 | LCAT | 11435418, 11966470
LNELDCCRNt: Transport into the Mitochondria (Carnitine) | (6Z,9Z)-octadecadienoylcarnitine [cytosol] ⇌ (6Z,9Z)-octadecadienoylcarnitine [mitochondria] | several | 4.4.1.5 | SLC25A20 | -
LNLCCRNt: Transport into the Mitochondria (Carnitine) | linoleic-carnitine [cytosol] ⇌ linoleic-carnitine [mitochondria] | several | - | SLC25A20 | -
LNLNCGCRNt: Transport into the Mitochondria (Carnitine) | gamma-linolenoylcarnitine [cytosol] ⇌ gamma-linolenoylcarnitine [mitochondria] | several | - | SLC25A20 | -
PCRNtm: Transport into the Mitochondria from Cytosol (Carnitine) | O-propanoylcarnitine [cytosol] ⇌ O-propanoylcarnitine [mitochondria] | several | - | SLC25A20 | 7654220
PTDCACRNt: Pentadecanoate Transport into the Mitochondria | pentadecanoylcarnitine [cytosol] ⇌ pentadecanoylcarnitine [mitochondria] | several | 4.2.1.17 | SLC25A20 | 14598172
RTOTAL2CRNCPT1: Carnitine Fatty-Acyl Transferase | L-carnitine + R Total 2 Coenzyme A ⇌ CoA + R Total 2 Carnitine | cytosol | 2.3.1.21 | CPT1A or CPT1C or CPT1B | 1988962
RTOTAL2CRNt: R Group Transport into the Mitochondria | R Total 2 Carnitine [cytosol] ⇌ R Total 2 Carnitine [mitochondria] | several | 1.7.14.1 | SLC25A20 | 14598172
RTOTAL3CRNCPT1: Carnitine Fatty-Acyl Transferase | L-carnitine + R Total 3 Coenzyme A ⇌ CoA + R Total 3 Carnitine | cytosol | 2.3.1.21 | CPT1A or CPT1C or CPT1B | 1988962
RTOTAL3CRNt: R Group Transport into the Mitochondria | R Total 3 Carnitine [cytosol] ⇌ R Total 3 Carnitine [mitochondria] | several | 5.3.1.6 | SLC25A20 | 14598172
RTOTALCRNCPT1: Carnitine Fatty-Acyl Transferase | L-carnitine + R Total Coenzyme A ⇌ CoA + R Total Carnitine | cytosol | 2.3.1.21 | CPT1A or CPT1C or CPT1B | 1988962
RTOTALCRNt: R Group Transport into the Mitochondria | R Total Carnitine [cytosol] ⇌ R Total Carnitine [mitochondria] | several | - | SLC25A20 | 14598172
STRDNCCRNt: Transport into the Mitochondria (Carnitine) | (6Z,9Z,12Z,15Z)-octadecatetraenoylcarnitine [cytosol] ⇌ (6Z,9Z,12Z,15Z)-octadecatetraenoylcarnitine [mitochondria] | several | 2.4.99.7 | SLC25A20 | -
TETPENT3CRNt: Transport into the Mitochondria (Carnitine) | (9Z,12Z,15Z,18Z,21Z)-tetracosapentaenoylcarnitine [cytosol] ⇌ (9Z,12Z,15Z,18Z,21Z)-tetracosapentaenoylcarnitine [mitochondria] | several | - | SLC25A20 | -
TETPENT6CRNt: Transport into the Mitochondria (Carnitine) | (6Z,9Z,12Z,15Z,18Z)-tetracosapentaenoylcarnitine [cytosol] ⇌ (6Z,9Z,12Z,15Z,18Z)-tetracosapentaenoylcarnitine [mitochondria] | several | 3.6.1.15 | SLC25A20 | -
TETTET6CRNt: Transport into the Mitochondria (Carnitine) | (9Z,12Z,15Z,18Z)-tetracosatetraenoylcarnitine [cytosol] ⇌ (9Z,12Z,15Z,18Z)-tetracosatetraenoylcarnitine [mitochondria] | several | - | SLC25A20 | -
TMNDNCCRNt: Transport into the Mitochondria (Carnitine) | (5Z,8Z,11Z,14Z,17Z)-eicosapentaenoylcarnitine [cytosol] ⇌ (5Z,8Z,11Z,14Z,17Z)-eicosapentaenoylcarnitine [mitochondria] | several | 1.11.1.7 | SLC25A20 | -
r0440: Palmitoyl Coenzyme A:L-Carnitine O-Palmitoyltransferase | L-carnitine + linoleoyl-CoA → CoA + linoleic-carnitine | peroxisome | 2.3.1.21 | CPT1A or CPT2 | 1735445, 1988962, 2355017, 6361812, 7892212
r1251: Long-Chain-Fatty-Acid---Coa Ligase | ATP + CoA + palmitolate → AMP + PPi + (2E)-hexadecenoyl-CoA | endoplasmic reticulum | 6.2.1.3 | ACSL4 or ACSL3 or ACSBG2 or SLC27A2 or ACSL1 or ACSL6 or ACSL5 | 8584017
r1252: Long-Chain-Fatty-Acid---Coa Ligase | ATP + CoA + palmitolate → AMP + PPi + (2E)-hexadecenoyl-CoA | cytosol | 6.2.1.3 | ACSL4 or ACSL3 or ACSBG2 or SLC27A2 or ACSL1 or ACSL6 or ACSL5 | 8584017
C161CPT12: Carnitine O-Palmitoyltransferase | L-carnitine + (2E)-hexadecenoyl-CoA ⇌ CoA + hexadecenoylcarnitine(9) | cytosol | 2.3.1.21 | CPT1A or CPT1C or CPT1B | -
C161CRN2t: C161 Transport into the Mitochondria | hexadecenoylcarnitine(9) [cytosol] ⇌ hexadecenoylcarnitine(9) [mitochondria] | several | 2.3.1.21 | SLC25A20 | -
r1253: Long-Chain-Fatty-Acid---Coa Ligase | ATP + CoA + 8 H+ + stearidonic acid → AMP + PPi + stearoyl-CoA | endoplasmic reticulum | 6.2.1.3 | ACSL4 or ACSL3 or ACSBG2 or SLC27A2 or ACSL1 or ACSL6 or ACSL5 | 8584017
r1254: Long-Chain-Fatty-Acid---Coa Ligase | ATP + CoA + 8 H+ + stearidonic acid → AMP + PPi + stearoyl-CoA | cytosol | 6.2.1.3 | ACSL4 or ACSL3 or ACSBG2 or SLC27A2 or ACSL1 or ACSL6 or ACSL5 | 8584017
r1259: Long-Chain-Fatty-Acid---Coa Ligase | ATP + CoA + linolenate → AMP + gamma-linolenoyl-CoA + PPi | endoplasmic reticulum | 6.2.1.3 | ACSL4 or ACSL3 or ACSBG2 or SLC27A2 or ACSL1 or ACSL6 or ACSL5 | 8584017
r1481: Long-Chain-Acyl Coenzyme A Dehydrogenase | 3-oxooleoyl-CoA + CoA → acetyl-CoA + palmitoleoyl-CoA | mitochondria | 2.3.1.86 | ACAA1 or HADHB or ACAA2 | -
RE1516X | FAD + linoleoyl-CoA ⇌ FADH2 + trans,cis,cis-2,9,12-octadecatrienoyl-CoA | peroxisome | 1.3.99.13 | ACOX3 or ACOX1 | 10407780, 11356167, 8973539
RE1517X | cis,cis-palmito-7,10-dienoyl-CoA + FAD ⇌ FADH2 + trans,cis,cis-2,7,10-hexadecatrienoyl-CoA | peroxisome | 1.3.99.13 | ACOX3 or ACOX1 | 10407780, 11356167, 8973539
RE1518X | cis,cis-myristo-5,8-dienoyl-CoA + FAD ⇌ FADH2 + trans-2-cis,cis-5,8-tetradecatrienoyl-CoA | peroxisome | 1.3.99.13 | ACOX3 or ACOX1 | 10407780, 11356167, 8973539
RE1573X: Dodecenoyl Coenzyme A Isomerase | cis,cis-3,6-dodecadienoyl-CoA ⇌ trans,cis-lauro-2,6-dienoyl-CoA | peroxisome | 5.3.3.8 | EHHADH or ECI2 | 10407780
RE2624M: Alpha-Methylacyl Coenzyme A Racemase | 25(S)THCA-CoA ⇌ 25(R)THCA-CoA | mitochondria | 5.1.99.4 | AMACR | 10709654, 11060344, 11864182
RE2624X: Alpha-Methylacyl Coenzyme A Racemase | 25(S)THCA-CoA ⇌ 25(R)THCA-CoA | peroxisome | 5.1.99.4 | AMACR | 10709654, 11060344, 11864182
RE2912M: Long-Chain-Fatty-Acid- Coenzyme A Ligase | ATP + CoA + palmitolate → AMP + palmitoleoyl-CoA + PPi | mitochondria | 6.2.1.3 | ACSL4 or ACSL3 or ACSL1 or ACSL6 or ACSL5 | 10479480, 9784915
RE2913X | FAD + palmitoleoyl-CoA ⇌ FADH2 + trans,cis-hexadeca-2,9-dienoyl-CoA | peroxisome | 1.3.99.3 | ACOX3 or ACOX1 | 1047780, 11135616, 8973539
RE2914X | (7Z)-tetradecenoyl-CoA + FAD ⇌ FADH2 + trans,cis-myristo-2,7-dienoyl-CoA | peroxisome | 1.3.99.3 | ACOX3 or ACOX1 | 1047780, 11135616, 8973539
RE2915M | FADH2 + Trans,Cis-Dodeca-2,5-Dienoyl Coenzyme A ⇌ (5Z)-dodecenoyl-CoA + FAD | mitochondria | 1.3.99.3 | ACADL or ACADM or ACOX1 or ACADSB | 1047780, 11135616, 8973539
RE2921M: Enoyl Coenzyme A Hydratase | H2O + Trans,Cis-Dodeca-2,5-Dienoyl Coenzyme A ⇌ 3(S)-3-Hydroxydodecen-(5Z)-Oyl Coenzyme A | mitochondria | 4.2.1.17 | HADHA or EHHADH or ECHS1 or HADHB | 10407780, 7923814, 9568246, 9920399
RE2910M: 3-Hydroxyacyl Coenzyme A Dehydrogenase | NAD+ + 3(S)-3-Hydroxydodecen-(5Z)-Oyl Coenzyme A ⇌ H+ + NADH + 3-Oxolaur-Cis-5-Enoyl Coenzyme A | mitochondria | 1.1.1.35 | HSD17B10 or HADHA or EHHADH or HSD17B4 or HADHB or HADH | 11427448
RE2998M: Acyl Coenzyme A Oxidase | cis,cis-myristo-5,8-dienoyl-CoA + O2 → H2O2 + trans-2-cis,cis-5,8-tetradecatrienoyl-CoA | mitochondria | 1.3.3.6 | ACOX1 | 10407780, 7775433
RE2999M: Dodecenoyl Coenzyme A Isomerase | trans-2-cis,cis-5,8-tetradecatrienoyl-CoA ⇌ (3E,5Z,8Z)-Tetradecatrienoyl Coenzyme A | mitochondria | 5.3.3.8 | EHHADH or ECI1 or ECI2 | 10407780, 7775433
RE3000M | (3E,5Z,8Z)-Tetradecatrienoyl Coenzyme A ⇌ Trans-2-Cis,Cis-4,8-Tetradecatrienoyl Coenzyme A | mitochondria | 2.3.1.16 | ECH1 | 10407780, 7775433
RE3001M: 2,4-Dienoyl Coenzyme A Reductase (NADPH) | H+ + NADPH + Trans-2-Cis,Cis-4,8-Tetradecatrienoyl Coenzyme A ⇌ NADP+ + Trans-3-Cis-8-Tetradecadienoyl Coenzyme A | mitochondria | 1.3.1.34 | DECR1 | 10407780, 7775433
RE3003M: Dodecenoyl Coenzyme A Isomerase | Trans-2-Cis-8-Tetradecadienoyl Coenzyme A ⇌ Trans-3-Cis-8-Tetradecadienoyl Coenzyme A | mitochondria | 5.3.3.8 | EHHADH or ECI1 or ECI2 | 10407780, 7775433
RE3002X: Dodecenoyl Coenzyme A Isomerase | trans-2-cis,cis,cis-8,11,14-eicosatetraenoyl-CoA ⇌ trans-3-cis-8,11,14-eicosatetraenoyl-CoA | peroxisome | 5.3.3.8 | EHHADH or ECI2 | 10407780, 7775433
RE3004M: Enoyl Coenzyme A Hydratase | H2O + Trans-2-Cis-8-Tetradecadienoyl Coenzyme A ⇌ (3S)-3-Hydroxy-Cis-8-Tetradecenoyl Coenzyme A | mitochondria | 4.2.1.17 | HADHA or EHHADH or ECHS1 or HADHB | 10407780, 7775433
RE3005M: 3-Hydroxyacyl Coenzyme A Dehydrogenase | NAD+ + (3S)-3-Hydroxy-Cis-8-Tetradecenoyl Coenzyme A ⇌ H+ + NADH + 3-Oxo-Cis-8-Tetradecenoyl Coenzyme A | mitochondria | 1.1.1.35 | HSD17B10 or EHHADH or HSD17B4 or HADH | 10407780, 7775433
RE3072X | 3(S)-2-Hydroxyphytanoyl Coenzyme A ⇌ 2(S)-pristanal + formyl-CoA | peroxisome | 1.2.1.3 | HACL1 | 10468558
RE3073X: Long-Chain-Aldehyde Dehydrogenase | 2(S)-pristanal + H2O + NAD+ ⇌ 2 H+ + NADH + pristanic acid | peroxisome | 1.2.1.48 | - | 11356164, 9662422
RE3074X: Long-Chain-Fatty-Acid- Coenzyme A Ligase | ATP + CoA + pristanic acid ⇌ (2S)-pristanoyl-CoA + AMP + PPi | peroxisome | 6.2.1.3 | ACSL4 or ACSL3 or SLC27A2 or ACSL1 or ACSL6 or ACSL5 | 11060359, 11356164
RE2759X: Alpha-Methylacyl Coenzyme A Racemase | (2S)-pristanoyl-CoA ⇌ (2R)-pristanoyl-CoA | peroxisome | 5.1.99.4 | AMACR | 11060344, 11060359
RE3079X | ATP + CoA + pristanic acid ⇌ (2R)-pristanoyl-CoA + AMP + PPi | peroxisome | 1.14.13.30 | SLC27A2 | 11356164
FAOXC15ATPx: Fatty Acid Activation (C15), Peroxisomal | ATP + CoA + pristanic acid → AMP + PPi + Pristanoyl Coenzyme A | peroxisome | - | SLC27A2 | 11591435, 10198260
PTE3x: Peroxisomal Acyl Coenzyme A Thioesterase | H2O + Pristanoyl Coenzyme A → CoA + H+ + pristanic acid | peroxisome | - | ACOT2 | 10944470
FAOXC15BRC13BRx: Fatty Acid Beta Oxidation (C15Br->C13Br), Peroxisomal | CoA + H2O + NAD+ + O2 + Pristanoyl Coenzyme A → 4,8,12-trimethyltridecanoyl-CoA + H+ + H2O2 + NADH + propanoyl-CoA | peroxisome | - | ACAA1 or ACOX3 or EHHADH or HSD17B4 | 11591435
FAOXC13BRC11BRx: Fatty Acid Beta Oxidation (C13Br->C11Br), Peroxisomal | 4,8,12-trimethyltridecanoyl-CoA + CoA + H2O + NAD+ + O2 → acetyl-CoA + H+ + H2O2 + NADH + 2,6,10-Trimethyl Undecanoyl Coenzyme A | peroxisome | - | ACAA1 or ACOX3 or EHHADH or HSD17B4 | 11591435
FAOXC11BRC9BRx: Fatty Acid Beta Oxidation (C11Br->C9Br), Peroxisomal | CoA + H+ + H2O + NAD+ + O2 + 2,6,10-Trimethyl Undecanoyl Coenzyme A → H2O2 + NADH + propanoyl-CoA + 4,8 Dimethylnonanoyl Coenzyme A | peroxisome | - | ACAA1 or ACOX3 or EHHADH or HSD17B4 | 11591435
CSNAT2x: Carnitine Dimethyl Nonanoyl Transferase, Revsible, Peroxisomal | L-carnitine + 4,8 Dimethylnonanoyl Coenzyme A ⇌ CoA + 4,8-dimethylnonanoylcarnitine | peroxisome | 2.3.1.7 | CROT or CRAT | 15464416, 7829107
RE3075X: Phytanate- Coenzyme A Ligase | ATP + CoA + phytanic acid ⇌ AMP + PPi + 3(S)-Phytanoyl Coenzyme A | peroxisome | 6.2.1.24 | SLC27A2 | 11356164
RE3083X: Alpha-Methylacyl Coenzyme A Racemase | (2S,6R,10R)-trimethyl-hendecanoyl-CoA ⇌ (2R,6R,10R)-trimethyl-hendecanoyl-CoA | peroxisome | 5.1.99.4 | AMACR | 11060359
RE3112R | H+ + NADPH + 3-keto-eicosa-8,11,14,17-all-cis-tetraenoyl-CoA ⇌ NADP+ + 3(S)-hydroxy-all-cis-8,11,14,17-eicosatetraenoyl-CoA | endoplasmic reticulum | 3.1.3.59 | ELOVL1 | 10970790
RE3113R | 3(S)-hydroxy-all-cis-8,11,14,17-eicosatetraenoyl-CoA ⇌ H2O + eicosa-(2E,8Z,11Z,14Z,17Z)-pentaenoyl-CoA | endoplasmic reticulum | - | ELOVL1 | 10970790
RE3106R | H+ + NADPH + eicosa-(2E,8Z,11Z,14Z,17Z)-pentaenoyl-CoA ⇌ (8Z,11Z,14Z,17Z)-eicosatetraenoyl-CoA + NADP+ | endoplasmic reticulum | - | ELOVL1 | 10970790
RE3170R | (8Z,11Z,14Z,17Z)-eicosatetraenoyl-CoA + H+ + malonyl-CoA → CO2 + CoA + 3-oxo-docosa-10,13,16,19-all-cis-tetraenoyl-CoA | endoplasmic reticulum | - | ELOVL5 or ELOVL1 or ELOVL6 or ELOVL2 | 10970790
RE3171R | H+ + NADPH + 3-oxo-docosa-10,13,16,19-all-cis-tetraenoyl-CoA ⇌ NADP+ + 3(S)-hydroxy-docosa-10,13,16,19-all-cis-tetraenoyl-CoA | endoplasmic reticulum | 6.2.1.3 | ELOVL1 | 10970790
RE3172R | 3(S)-hydroxy-docosa-10,13,16,19-all-cis-tetraenoyl-CoA ⇌ H2O + trans,cis,cis,cis,cis-2,10,13,16,19-docosapentaenoyl-CoA | endoplasmic reticulum | - | ELOVL1 | 10970790
RE3169R | H+ + NADPH + trans,cis,cis,cis,cis-2,10,13,16,19-docosapentaenoyl-CoA ⇌ 10,13,16,19-docosatetraenoyl-CoA + NADP+ | endoplasmic reticulum | 1.1.1.35 | ELOVL1 | 10970790
RE3174R | 10,13,16,19-docosatetraenoyl-CoA + H+ + malonyl-CoA → CO2 + CoA + 3-oxo-tetracosa-12,15,18,21-all-cis-tetraenoyl-CoA | endoplasmic reticulum | - | ELOVL5 or ELOVL1 or ELOVL6 or ELOVL2 | 10970790
RE3175R | H+ + NADPH + 3-oxo-tetracosa-12,15,18,21-all-cis-tetraenoyl-CoA ⇌ NADP+ + 3(S)-hydroxy-tetracosa-12,15,18,21-all-cis-tetraenoyl-CoA | endoplasmic reticulum | - | ELOVL1 | 10970790
RE3176R: RE3176 | 3(S)-hydroxy-tetracosa-12,15,18,21-all-cis-tetraenoyl-CoA ⇌ H2O + trans,cis,cis,cis,cis-2,12,15,18,21-tetracosapentaenoyl-CoA | endoplasmic reticulum | - | ELOVL1 | 10970790
RE3173R: RE3173 | H+ + NADPH + trans,cis,cis,cis,cis-2,12,15,18,21-tetracosapentaenoyl-CoA ⇌ 12,15,18,21-tetracosatetraenoyl-CoA + NADP+ | endoplasmic reticulum | - | ELOVL1 | 10970790
RE3114R: Long-Chain-Fatty-Acid- Coenzyme A Ligase | ATP + CoA + linolenate ⇌ AMP + linolenoyl-CoA + PPi | endoplasmic reticulum | 6.2.1.3 | ACSL4 or ACSL3 or SLC27A2 or ACSL1 or ACSL6 or ACSL5 | 10479480, 9784915
RE3121R | H+ + NADPH + 3-oxo-docosa-7,10,13,16,19-all-cis-pentaenoyl-CoA ⇌ NADP+ + 3(S)-hydroxy-docosa-7,10,13,16,19-all-cis-pentaenoyl-CoA | endoplasmic reticulum | 6.2.1.24 | ELOVL1 | 10970790